One subsystem of Generated by homology with MetaCyc database (JunGeng/Microbiota-D3), a genome-scale metabolic model of Megasphaera elsdenii: 3 reactions and 3 genes.

1. pyrroline-5-carboxylate reductase;PCA reductase, EC 1.5.1.2
   (S)-1-pyrroline-5-carboxylate + NADH-P-OR-NOP + 2 H+ -> NAD(P)+ + L-proline  (system)
   Genes: WP_054335822.1

2. ornithine aminotransferase;ornithine delta-transaminase;ornithine delta-aminotransferase;ornithine-delta-aminotransferase, EC 2.6.1.13
   2-oxoglutarate + L-ornithine <-> L-glutamate + L-glutamate-5-semialdehyde  (system)
   Genes: WP_054336960.1

3. L-ornithine carbamoyltransferase;ornithine carbamoyltransferase, catabolic, EC 2.1.3.3
   carbamoyl phosphate + L-ornithine <-> L-citrulline + H+ + phosphate  (system)
   Genes: WP_014016365.1

Genes: WP_054335822.1, WP_054336960.1, WP_014016365.1

Subsystem: L-proline biosynthesis II (from arginine)